One subsystem of 1870991.0 (lanl/friendlyNets), a genome-scale metabolic model of Massilioclostridium coli: 13 reactions and 20 genes.
The model file names no subsystems; reactions are grouped by the subsystem or pathway that their identifiers have in BiGG, VMH, KEGG or MetaCyc, so a group may be only a fragment of its pathway.

reaction | equation | compartment | EC | gene rule | PMID
L-Aspartic acid:oxygen oxidoreductase (deaminating) | O2 + H2O + L-Aspartate => NH3 + H2O2 + Oxaloacetate | cytosol | 1.4.3.16, 1.4.3.2 | WP_270738931.1 | -
L-Aspartate:2-oxoglutarate aminotransferase | 2-Oxoglutarate + L-Aspartate <=> L-Glutamate + Oxaloacetate | cytosol | 2.6.1.1 | WP_069986937.1 or WP_270739344.1 | -
L-glutamine:D-fructose-6-phosphate isomerase (deaminating) | L-Glutamine + D-fructose-6-phosphate <=> L-Glutamate + D-Glucosamine phosphate | cytosol | 2.6.1.16 | WP_270739649.1 | -
L-Glutamate:ammonia ligase (ADP-forming) | ATP + NH3 + L-Glutamate => ADP + Phosphate + L-Glutamine + H+ | cytosol | 6.3.1.2 | WP_186996514.1 or WP_069988151.1 or WP_270739377.1 | -
L-aspartate:L-glutamine amido-ligase (AMP-forming) | L-Glutamine + H2O + ATP + L-Aspartate => L-Asparagine + PPi + AMP + L-Glutamate + 2 H+ | cytosol | 6.3.5.4 | WP_069986776.1 or WP_270740026.1 | -
L-Glutamate:NADP+ oxidoreductase (deaminating) | H2O + NADP + L-Glutamate <=> NADPH + NH3 + 2-Oxoglutarate + H+ | cytosol | 1.4.1.3, 1.4.1.4 | WP_270739933.1 or WP_270739375.1 or WP_069987608.1 or WP_270739376.1 | -
L-Glutamate:NADP+ oxidoreductase (transaminating) | NADP + 2 L-Glutamate <=> NADPH + 2-Oxoglutarate + L-Glutamine + H+ | cytosol | 1.4.1.13 | (WP_270739933.1 or WP_270739375.1) and WP_270739376.1 | -
L-Glutamine amidohydrolase | H2O + L-Glutamine => NH3 + L-Glutamate | cytosol | 3.5.1.2, 3.5.1.38, 6.3.5.4 | WP_270739293.1 or WP_069987062.1 or WP_069987060.1 | -
L-Aspartate:ammonia ligase (AMP-forming) | ATP + NH3 + L-Aspartate => PPi + AMP + 2 H+ + L-Asparagine | cytosol | 6.3.1.1, 6.3.5.4 | WP_270740047.1 | -
Carbon-dioxide:ammonia ligase (ADP-forming,carbamate-phosphorylating) | H2O + 2 ATP + CO2 + NH3 => Carbamoylphosphate + 2 ADP + Phosphate + 3 H+ | cytosol | 6.3.4.16, 6.3.4.16- | WP_186996733.1 | -
L-Citrulline:L-aspartate ligase (AMP-forming) | Citrulline + ATP + L-Aspartate => PPi + AMP + 2 H+ + L-Argininosuccinate | cytosol | 6.3.4.5 | WP_069987086.1 | -
2-(Nomega-L-arginino)succinate arginine-lyase (fumarate-forming) | L-Argininosuccinate <=> L-Arginine + Fumarate | cytosol | 4.3.2.1 | WP_069987087.1 | -
(S)-1-pyrroline-5-carboxylate:NAD+ oxidoreductase | 2 H2O + NAD + 1-Pyrroline-5-carboxylate => NADH + L-Glutamate + H+ | cytosol | 1.5.1.12 | - | -

Subsystem: Alanine, aspartate and glutamate metabolism